One subsystem of KBase model GCF_000195775.1, a genome-scale metabolic model of Rhodopseudomonas palustris CGA009: 13 reactions and 8 genes.
The model file names no subsystems; reactions are grouped by the subsystem or pathway that their identifiers have in BiGG, VMH, KEGG or MetaCyc, so a group may be only a fragment of its pathway.

1. dimethyallyl diphosphate:NADP+ oxidoreductase, EC 1.17.1.2
   NADPH + H+ + 1-Hydroxy-2-methyl-2-butenyl 4-diphosphate => H2O + NADP + DMAPP  (cytosol)
   Genes: TX73_RS19060 and TX73_RS21780

2. Dimethylallyl-diphosphate:isopentenyl-diphosphate, EC 2.5.1.1
   Isopentenyldiphosphate + DMAPP => PPi + H+ + Geranyldiphosphate  (cytosol)
   Genes: TX73_RS07745 and TX73_RS02715

3. Geranyl-diphosphate:isopentenyl-diphosphate geranyltrans-transferase, EC 2.5.1.10
   Isopentenyldiphosphate + Geranyldiphosphate => PPi + H+ + Farnesyldiphosphate  (cytosol)
   Genes: TX73_RS07745 and TX73_RS02715

4. trans,trans-Farnesyl-diphosphate:isopentenyl-diphosphate farnesyltranstransferase, EC 2.5.1.29
   Isopentenyldiphosphate + Farnesyldiphosphate => PPi + H+ + Geranylgeranyl diphosphate  (cytosol)
   Genes: TX73_RS07745

5. Undecaprenyl diphosphate synthase, EC 2.5.1.31
   8 Isopentenyldiphosphate + Farnesyldiphosphate <=> 8 PPi + 8 H+ + Bactoprenyl diphosphate  (cytosol)
   Genes: TX73_RS14880

6. (2E,6E)-farnesyl-diphosphate:isopentenyl-diphosphate farnesyltranstransferase (adding 3 isopentenyl units), EC 2.5.1.83
   3 Isopentenyldiphosphate + Farnesyldiphosphate => 3 PPi + 3 H+ + all-trans-Hexaprenyl diphosphate  (cytosol)

7. 1-Deoxy-D-xylulose-5-phosphate isomeroreductase, EC 1.1.1.267
   NADP + 2-C-methyl-D-erythritol4-phosphate <=> NADPH + H+ + 1-deoxy-D-xylulose5-phosphate  (cytosol)
   Genes: TX73_RS14870

8. 1-hydroxy-2-methyl-2-(E)-butenyl 4-diphosphate reductase (dmpp), EC 1.17.1.2
   NADH + H+ + 1-Hydroxy-2-methyl-2-butenyl 4-diphosphate => H2O + NAD + DMAPP  (cytosol)
   Genes: TX73_RS19060 and TX73_RS21780

9. isopentenyl-diphosphate:NAD+ oxidoreductase, EC 1.17.1.2
   NADH + H+ + 1-Hydroxy-2-methyl-2-butenyl 4-diphosphate => H2O + NAD + Isopentenyldiphosphate  (cytosol)
   Genes: TX73_RS19060 and TX73_RS21780

10. CTP: 2-C-Methyl-D-erythritol 4-phosphate cytidylyltransferase, EC 2.7.7.60
   CTP + 2-C-methyl-D-erythritol4-phosphate <=> PPi + 4--cytidine5-diphospho-2-C-methyl-D-erythritol  (cytosol)
   Genes: TX73_RS13205

11. ATP:4-(Cytidine 5'-diphospho)-2-C-methyl-D-erythritol 2-phosphotransferase, EC 2.7.1.148
   ATP + 4--cytidine5-diphospho-2-C-methyl-D-erythritol <=> ADP + H+ + 2-phospho-4--cytidine5-diphospho-2-C-methyl-D-erythritol  (cytosol)
   Genes: TX73_RS05325

12. 2-Phospho-4-(cytidine 5'-diphospho)-2-C-methyl-D-erythritol CMP-lyase (cyclizing), EC 4.6.1.12
   2-phospho-4--cytidine5-diphospho-2-C-methyl-D-erythritol <=> CMP + 2-C-methyl-D-erythritol2-4-cyclodiphosphate  (cytosol)
   Genes: TX73_RS13205

13. isopentenyl-diphosphate:NAD(P)+ oxidoreductase, EC 1.17.1.2
   NADPH + H+ + 1-Hydroxy-2-methyl-2-butenyl 4-diphosphate => H2O + NADP + Isopentenyldiphosphate  (cytosol)
   Genes: TX73_RS19060 and TX73_RS21780

Subsystem: Terpenoid backbone biosynthesis